Pathway: O-Antigen repeat unit biosynthesis - Mycobacterium avium subsp. paratuberculosis K-10
KEGG pathway mpa00542
Organism: Mycobacterium avium subsp. paratuberculosis K-10 (Prokaryotes > Bacteria > Actinomycetota > Mycobacterium)
The steps and any description are KEGG's general ones. This genome's genes are matched to them by orthology.
Class: Metabolism > Glycan biosynthesis and metabolism

Genes
  rfe (MAP_2459c): Rfe [K02851; EC 2.7.8.33, 2.7.8.35]
